Fatty Acid Degradation in Limosilactobacillus reuteri
Subsystem of Lactobacillus reuteri strain I49 (Tjmoutinho/Lactobacillus), a genome-scale metabolic model of Limosilactobacillus reuteri. It holds 3 reactions and 6 genes.
The model file names no subsystems; reactions are grouped by the subsystem or pathway that their identifiers have in BiGG, VMH, KEGG or MetaCyc, so a group may be only a fragment of its pathway.

1. (S)-3-Hydroxybutanoyl-CoA:NAD+ oxidoreductase (rxn01451_c), EC 1.1.1.211, 1.1.1.35
   NAD + (S)-3-Hydroxybutyryl-CoA <-> NADH + H+ + Acetoacetyl-CoA  (cytosol)
   Genes: 1598_._258_._peg_._1728 or 1598_._258_._peg_._1728

2. Acetyl-CoA:acetyl-CoA C-acetyltransferase (rxn00178_c), EC 2.3.1.9
   2 Acetyl-CoA <-> CoA + Acetoacetyl-CoA  (cytosol)
   Genes: 1598_._258_._peg_._1678 or 1598_._258_._peg_._1678

3. primary_alcohol:NAD+ oxidoreductase (rxn05871_c), EC 1.1.1.1, 1.1.1.71
   NAD + 1-Alcohol <-> NADH + H+ + RCHO  (cytosol)
   Genes: 1598_._258_._peg_._1136 or 1598_._258_._peg_._1174 or 1598_._258_._peg_._1248 or 1598_._258_._peg_._15

Genes: 1598_._258_._peg_._1728, 1598_._258_._peg_._1678, 1598_._258_._peg_._1136, 1598_._258_._peg_._1174, 1598_._258_._peg_._1248, 1598_._258_._peg_._15